AGORA2 Bacillus atrophaeus 1942: Pentose and glucuronate interconversions
Organism: Bacillus atrophaeus 1942
24 reactions and 48 genes.

1. 2,5-dioxopentanoate:NADP+ 5-oxidoreductase (25DOPOX), EC 1.2.1.3, 1.2.1.26
   2,5-Dioxopentanoate + H2O + NADP+ ⇌ 2-Oxoglutarate + 2 H+ + NADPH  (cytosol)
   Genes: BATR1942_RS19195

2. arabinose-5-phosphate isomerase (A5PISO), EC 5.3.1.13
   D-ribulose 5-phosphate(2-) ⇌ D-Arabinose 5-phosphate  (cytosol)
   Genes: BATR1942_RS08420

3. L-arabinitol:NADP oxidoreductase (ABTOXy), EC 1.1.1.21
   L-arabinitol + NADP+ ⇌ L-arabinose + H+ + NADPH  (cytosol)
   Genes: BATR1942_RS11705 or BATR1942_RS14015

4. L-arabinose isomerase (ARAI), EC 5.3.1.4
   L-arabinose ⇌ L-Ribulose  (cytosol)
   Genes: (WP_003325151.1 or BATR1942_RS11560) or (WP_003326683.1 or WP_003328226.1 or BATR1942_RS15125 or BATR1942_RS00255)

5. altronate hydrolase (ALTRH), EC 4.2.1.7
   D-Altronate → 2-Dehydro-3-deoxy-D-gluconate + H2O  (cytosol)
   Genes: BATR1942_RS03730 or WP_003327480.1

6. 2-dehydro-3-deoxygluconokinase (DDGLK), EC 2.7.1.178, 2.7.1.45
   2-Dehydro-3-deoxy-D-gluconate + ATP → 2-Dehydro-3-deoxy-D-gluconate 6-phosphate + ADP + H+  (cytosol)
   Genes: BATR1942_RS08410 or BATR1942_RS03415

7. 2-deoxy-D-gluconate 3-dehydrogenase (DGC3D2)
   2-Dehydro-3-deoxy-D-gluconate + NAD+ ⇌ 2,5-Diketo-3-deoxy-D-gluconate + H+ + NADH  (cytosol)
   Genes: WP_003325669.1 or BATR1942_RS08425

8. 2-deoxy-D-gluconate 3-dehydrogenase (DOGDH)
   2-Deoxy-D-gluconate + NAD+ ⇌ 3-Dehydro-2-deoxy-D-gluconate + H+ + NADH  (cytosol)
   Genes: WP_003325669.1 or BATR1942_RS08425

9. D ribose aldose ketose isomerase (DRIBI)
   D-ribose ⇌ D-ribulose  (cytosol)
   Genes: BATR1942_RS08680

10. GDP-L-gulose-epimerase (GDPGE)
   GDP-L-gulose ⇌ GDP-L-galactose  (cytosol)
   Genes: BATR1942_RS12585

11. GDP-L-galactose phosphorylase (GDPGALP)
   phosphate + GDP-L-galactose ⇌ D-galactopyranose 1-phosphate + GDP + H+  (cytosol)
   Genes: WP_003325631.1

12. L-Galactono-1,4-lactone:oxygen 3-oxidoreductase (GLACOR)
   L-Galactono-1,4-lactone + O2 ⇌ L-ascorbate + Hydrogen peroxide + H+  (cytosol)
   Genes: WP_003327732.1

13. D-Galactono-1,4-lactone hydroxyacylhydrolase (GLHAH)
   gamma-D-Galactonolactone + H2O ⇌ D-Galactonate + H+  (cytosol)
   Genes: pth [WP_003328579.1]

14. ATP:D-galacturonate 1-phosphotransferase (GLRNTPT)
   ATP + D-Galacturonate ⇌ ADP + D-Galacturonate 1-phosphate  (cytosol)
   Genes: udk [WP_003325330.1]

15. glucuronate isomerase (D-glucuronate) (GUI1), EC 5.3.1.12
   D-glucuronate ⇌ D-Fructuronate  (cytosol)
   Genes: (WP_003327484.1 or BATR1942_RS03710) or WP_003326781.1

16. glucuronate isomerase (D-galacturonate) (GUI2), EC 5.3.1.12
   D-Galacturonate ⇌ D-Tagaturonate  (cytosol)
   Genes: (BATR1942_RS03710 or WP_003327484.1) or WP_003326781.1

17. tagaturonate reductase (TAGURr), EC 1.1.1.58
   D-Altronate + NAD+ ⇌ H+ + NADH + D-Tagaturonate  (cytosol)
   Genes: WP_003327481.1 or BATR1942_RS03725

18. L-ribulose-5-phosphate 3-epimerase (RB5PE), EC 5.1.3.22, 5.-.-.-
   L-Ribulose 5-phosphate ⇌ L-Xylulose 5-phosphate  (cytosol)
   Genes: 720555.4.1166_38.peg or 720555.4.3242_38.peg

19. L-ribulose-phosphate 4-epimerase (RBP4E), EC 5.1.3.4
   L-Ribulose 5-phosphate ⇌ D-xylulose 5-phosphate(2-)  (cytosol)
   Genes: BATR1942_RS11550 or WP_003325155.1

20. Rhamnulokinase (RMK2), EC 2.7.1.5
   ATP + L-xylulose ⇌ ADP + H+ + L-Xylulose 1-phosphate  (cytosol)
   Genes: BATR1942_RS12875 or WP_004429941.1

21. UDP-N-acetyl-D-glucosaminuronate 4-epimerase (UDPAGANTE)
   UDP-N-acetyl-D-glucosaminouronate ⇌ UDP-N-acetyl-D-galactosaminuronic acid  (cytosol)
   Genes: BATR1942_RS12585

22. UDPglucoseNAD+ oxidoreductase (UDPGDr), EC 1.1.1.22
   H2O + 2 NAD+ + UDPglucose ⇌ 3 H+ + 2 NADH + UDP-D-glucuronate  (cytosol)
   Genes: BATR1942_RS20490 or BATR1942_RS20485 or BATR1942_RS15375 or BATR1942_RS14285 or BATR1942_RS20495 or WP_013390668.1 or BATR1942_RS15030 or WP_003326876.1 or WP_003326627.1

23. UDPglucuronate 4-epimerase (UDPGE)
   UDP-D-glucuronate ⇌ UDPgalacturonate  (cytosol)
   Genes: WP_003326273.1 or BATR1942_RS09720 or WP_003325516.1

24. xylose isomerase (XYLI1), EC 5.3.1.5
   aldehydo-D-xylose ⇌ D-xylulose  (cytosol)
   Genes: WP_003328038.1 or (BATR1942_RS12970 or AAHT65_RS01490 [WP_003327190.1])